Inositol phosphate metabolism in Enterococcus faecalis CH188
Subsystem of AGORA2 Enterococcus faecalis CH188, a genome-scale metabolic model of Enterococcus faecalis CH188, version 2.01. It holds 11 reactions and 15 genes.

reaction | equation | compartment | EC | gene rule | PMID
HMR_6568: ATP:1D-Myo-Inositol-1, 3, 4, 6-Tetrakisphosphate 5-Phosphotransferase | ATP + myo-inositol 1,3,4,6-tetrakisphosphate(8-) => ADP + H+ + myo-inositol 1,3,4,5,6-pentakisphosphate(10-) | cytosol | 2.7.1.140 | EFNG_RS07110 or WP_002380384.1 or WP_002363040.1 or EFNG_RS07780 or EFNG_RS12795 | -
MI1PP: Myo-Inositol 1-Phosphatase | H2O + 1D-myo-inositol 1-phosphate(2-) => myo-inositol + phosphate | cytosol | 3.1.3.25 | EFNG_RS15440 | -
INS2D: inositol 2 dehydrogenase | myo-inositol + NAD+ => 2-Inosose + H+ + NADH | cytosol | 1.1.1.18 | EFNG_RS14745 or (WP_002372119.1 or WP_002380550.1) | -
2INSD: 2-Inosose dehydratase | 2-Inosose => D-2,3-Diketo 4-deoxy-epi-inositol + H2O | cytosol | 4.2.1.44 | EFNG_RS14740 | -
DKDID: D-2,3-Diketo 4-deoxy-epi-inositol dehydratase | D-2,3-Diketo 4-deoxy-epi-inositol + H2O => 2-deoxy-5-keto-D-gluconic acid + H+ | cytosol | 3.7.1 | EFNG_RS14765 | -
5DGCLURI: 5-deoxy-glucuronate isomerase (EC 5.3.1.-) | 5-Deoxy glucuronic acid <=> 2-deoxy-5-keto-D-gluconic acid | cytosol | 5.3.1.30 | EFNG_RS14760 or WP_002378524.1 | -
D5KGK: 2-Deoxy-5-Keto-D-gluconate kinase | ATP + 2-deoxy-5-keto-D-gluconic acid => ADP + 6-phosphonato-5-dehydro-2-deoxy-D-gluconate(3-) + H+ | cytosol | 2.7.1.92 | EFNG_RS14770 and (EFNG_RS14760 or WP_002378524.1) | -
DKDID2: D-2,3-Dikety 4-deoxy-epi-inisitol dehydratase | D-2,3-Diketo 4-deoxy-epi-inositol + H2O => 5-Deoxy glucuronic acid + H+ | cytosol | 3.7.1.22 | EFNG_RS14765 | -
MI3PP: Myo-Inositol 3-Phosphatase | H2O + 1D-myo-inositol 3-phosphate(2-) => myo-inositol + phosphate | cytosol | 3.1.3.25 | EFNG_RS15440 | -
MI4PP: Myo-Inositol 4-Phosphatase | H2O + 1D-myo-inositol 4-phosphate(2-) => myo-inositol + phosphate | cytosol | 3.1.3.25 | EFNG_RS15440 | -
PMIPPT: ATP:1-phosphatidyl-1D-myo-inositol-4-phosphate 5-phosphotransferase | ATP + 1-phosphatidyl-1D-myo-inositol 4-phosphate(3-) <=> ADP + H+ + phosphatidylinositol 4,5-bisphosphate | cytosol | - | WP_002380299.1 | -